Cardiolipin Biosynthesis CL(i-12:0/a-13:0/i-20:0/i-20:0)[rac] (SMP0542299)

Organism: Bos taurus
Category: Metabolite Pathway / Metabolic
Propagated by homology from SMP0357328

Description
Cardiolipin (CL) is an important component of the inner mitochondrial membrane where it constitutes about 20% of the total lipid composition. It is essential for the optimal function of numerous enzymes that are involved in mitochondrial energy metabolism (Wikipedia). Cardiolipin biosynthesis occurs mainly in the mitochondria, but there also exists an alternative synthesis route for CDP-diacylglycerol that takes place in the endoplasmic reticulum. This second route may supplement this pathway. All membrane-localized enzymes are coloured dark green in the image. First, dihydroxyacetone phosphate (or glycerone phosphate) from glycolysis is used by the cytosolic enzyme glycerol-3-phosphate dehydrogenase [NAD(+)] to synthesize sn-glycerol 3-phosphate. Second, the mitochondrial outer membrane enzyme glycerol-3-phosphate acyltransferase esterifies an acyl-group to the sn-1 position of sn-glycerol 3-phosphate to form 1-acyl-sn-glycerol 3-phosphate (lysophosphatidic acid or LPA). Third, the enzyme 1-acyl-sn-glycerol-3-phosphate acyltransferase converts LPA into phosphatidic acid (PA or 1,2-diacyl-sn-glycerol 3-phosphate) by esterifying an acyl-group to the sn-2 position of the glycerol backbone. PA is then transferred to the inner mitochondrial membrane to continue cardiolipin synthesis. Fourth, magnesium-dependent phosphatidate cytidylyltransferase catalyzes the conversion of PA into CDP-diacylglycerol. Fifth, CDP-diacylglycerol--glycerol-3-phosphate 3-phosphatidyltransferase synthesizes phosphatidylglycerophosphate (PGP). Sixth, phosphatidylglycerophosphatase and protein-tyrosine phosphatase dephosphorylates PGP to form phosphatidylglycerol (PG). Last, cardiolipin synthase catalyzes the synthesis of cardiolipin by transferring a phosphatidyl group from a second CDP-diacylglycerol to PG. It requires a divalent metal cation cofactor.

Reactions among these elements
1. Dihydroxyacetone phosphate + NADH => Glycerol 3-phosphate + NAD; catalyst: Glycerol-3-phosphate dehydrogenase [NAD(+)], cytoplasmic (GPD1)
2. Isododecanoyl-CoA + Glycerol 3-phosphate => Coenzyme A + LysoPA(i-12:0/0:0); catalyst: Glycerol-3-phosphate acyltransferase
3. LysoPA(i-12:0/0:0) + Anteisotridecanoyl-CoA => PA(i-12:0/a-13:0) + Coenzyme A; catalyst: 1-Acyl-sn-glycerol-3-phosphate acyltransferase epsilon
4. Cytidine triphosphate + PA(i-12:0/a-13:0) => Pyrophosphate + CDP-DG(i-12:0/a-13:0); catalyst: Phosphatidate cytidylyltransferase 2
5. CDP-DG(i-12:0/a-13:0) + Glycerol 3-phosphate => PGP(i-12:0/a-13:0) + Cytidine monophosphate; catalyst: CDP-diacylglycerol--glycerol-3-phosphate 3-phosphatidyltransferase, mitochondrial

Proteins
Glycerol-3-phosphate dehydrogenase [NAD(+)], cytoplasmic (GPD1, Q5EA88); Glycerol-3-phosphate dehydrogenase [NAD(+)], cytoplasmic (GPD1, Q2HJE6); Phosphatidate cytidylyltransferase 2 (CDS2, A0JNC1); CDP-diacylglycerol--glycerol-3-phosphate 3-phosphatidyltransferase, mitochondrial (PGS1, Q2KJ28); Glycerol-3-phosphate acyltransferase; 1-Acyl-sn-glycerol-3-phosphate acyltransferase epsilon; Phosphatidylglycerophosphatase and protein-tyrosine phosphatase 1; Cardiolipin synthase

Genes in the diagram
GPAM, AGPAT4, PTPMT1, CRLS1

Metabolites
Anteisotridecanoyl-CoA; CDP-DG(i-12:0/a-13:0); CDP-DG(i-20:0/i-20:0); Coenzyme A; Cytidine monophosphate; Cytidine triphosphate; Dihydroxyacetone phosphate; Glycerol 3-phosphate; Hydrogen Ion; Isododecanoyl-CoA; LysoPA(i-12:0/0:0); NAD; NADH; PA(i-12:0/a-13:0); PG(16:0/16:0); PGP(i-12:0/a-13:0); Phosphate; Pyrophosphate; Water

References
PMID 16305752, PMID 16276094, PMID 19393038